Folate Metabolism in an organism or community that the file does not name
Subsystem of SRR9219909.asm1 (Gibbons-Lab/2021_microbiome_course_data), a genome-scale metabolic model of an organism or community that the file does not name. It holds 12 reactions and 11 genes.
The model file names no subsystems; reactions are grouped by the subsystem or pathway that their identifiers have in BiGG, VMH, KEGG or MetaCyc, so a group may be only a fragment of its pathway.

1. Folate reductase (FOLR2), EC 1.5.1.3
   Folate + NADPH + H+ -> 7,8-Dihydrofolate + NADP+  (cytosol)
   Genes: k141_134_49

2. Formate-tetrahydrofolate ligase (FTHFLi), EC 6.3.4.3
   ATP + Formate + 5,6,7,8-Tetrahydrofolate -> 10-Formyltetrahydrofolate + ADP + Phosphate  (cytosol)
   Genes: k141_134_278 or k141_247_233

3. Methenyltetrahydrofolate cyclohydrolase (MTHFC), EC 1.5.1.15, 3.5.4.9
   H2O + 5,10-Methenyltetrahydrofolate <-> 10-Formyltetrahydrofolate + H+  (cytosol)
   Genes: k141_134_278 or k141_247_233

4. Glycine Cleavage System (GLYCL), EC 1.4.4.2, 1.8.1.4, 2.1.2.10
   Glycine + NAD+ + 5,6,7,8-Tetrahydrofolate -> CO2 + 5,10-Methylenetetrahydrofolate + NADH + Ammonium  (cytosol)
   Genes: k141_45_45 or (k141_247_532 and k141_45_45)

5. Methylenetetrahydrofolate dehydrogenase (NADP) (MTHFD), EC 1.5.1.5
   5,10-Methylenetetrahydrofolate + NADP+ <-> 5,10-Methenyltetrahydrofolate + NADPH  (cytosol)
   Genes: k141_134_278 or k141_247_233

6. Methenyltetrahydrofolate cyclohydrolase (MTHFC_1), EC 1.5.1.15, 3.5.4.9
   H2O + 5,10-Methenyltetrahydrofolate -> 10-Formyltetrahydrofolate + H+  (cytosol)
   Genes: k141_247_233

7. Tetrahydrofolate aminomethyltransferase (THFAT), EC 2.1.2.10
   H2O + 5,10-Methenyltetrahydrofolate -> 5-Formyltetrahydrofolate + H+  (cytosol)
   Genes: k141_247_478

8. 5 formethyltetrahydrofolate cyclo ligase (FTHFCL), EC 6.3.3.2
   5-Formyltetrahydrofolate + ATP -> ADP + 5,10-Methenyltetrahydrofolate + Phosphate  (cytosol)
   Genes: k141_134_157

9. Methylenetetrahydrofolate dehydrogenase  NAD (MTHFD2i), EC 1.5.1.15
   5,10-Methylenetetrahydrofolate + NAD+ -> 5,10-Methenyltetrahydrofolate + NADH  (cytosol)
   Genes: k141_247_233

10. 5 10 methylenetetrahydrofolatereductase  NADPH (MTHFR3), EC 1.5.1.20
   2 H+ + 5,10-Methylenetetrahydrofolate + NADPH -> 5-Methyltetrahydrofolate + NADP+  (cytosol)
   Genes: k141_247_328

11. 2-amino-4-hydroxy-6-hydroxymethyldihydropteridine diphosphokinase (HPPK)
   2 Amino 4 hydroxy 6 hydroxymethyl 7 8 dihydropteridine + ATP -> 2 Amino 4 hydroxy 6 hydroxymethyl 7 8 dihydropteridine diphosphate + AMP + H+  (cytosol)
   Genes: k141_134_25 or k141_134_26 or k141_134_27

12. Dihydropteroate synthase (FOLD3), EC 2.5.1.15
   2 Amino 4 hydroxy 6 hydroxymethyl 7 8 dihydropteridine diphosphate + 4-Aminobenzoate -> Dihydropteroate + Diphosphate  (cytosol)
   Genes: k141_134_26